AGORA2 Escherichia coli KTE69: Methane metabolism
Organism: Escherichia coli KTE69
5 reactions and 6 genes.

1. 6-phospho-3-hexuloisomerase (6P3HXI), EC 5.3.1.27
   D-arabino-6-Phospho-hex-3-ulose ⇌ D-Fructose 6-phosphate  (cytosol)
   Genes: A1UA_RS04805 or (WP_001149592.1 or A1UA_RS04380)
   MetaNetX MNXR85335

2. alpha,beta-Dihydroxyethyl-TPP:formaldehyde glycolaldehydetransferase (FALDGAT)
   alpha,beta-Dihydroxyethyl-ThDP + formaldehyde ⇌ glycerone + H+ + Thiamine diphosphate  (cytosol)
   Genes: WP_000006811.1

3. D-Xylulose-5-phosphate:formaldehyde glycolaldehydetransferase (X5PGAT)
   formaldehyde + D-xylulose 5-phosphate(2-) ⇌ glycerone + Glyceraldehyde 3-phosphate  (cytosol)
   Genes: WP_000006811.1

4. formaldehyde dehydrogenase (FALDH2), EC 1.1.1, 1.1.1.284
   hydroxymethylglutathione + NAD+ ⇌ S-formylglutathionate(1-) + H+ + NADH  (cytosol)
   Genes: WP_000842087.1 or A1UA_RS21615
   MetaNetX MNXR2062

5. S-(hydroxymethyl)glutathione:NADP+ oxidoreductase (SHMGTyOX), EC 1.1.1.284
   S-(hydroxymethyl)glutathione(1-) + NADP+ ⇌ S-formylglutathionate(1-) + H+ + NADPH  (cytosol)
   Genes: A1UA_RS21615 or WP_000842087.1
   MetaNetX MNXR8605